A KEGG organism pathway
Organism: Stutzerimonas stutzeri RCH2 (Prokaryotes > Bacteria > other Gammaproteobacteria > Stutzerimonas)
Genes are placed on KEGG's reference pathway by orthology. The organism may not use every step.

Reactions
* Urea => CO2. Urea + H2O <=> CO2 + 2 Ammonia (R00131, EC 3.5.1.5). Catalysed by urease subunit alpha: Psest_0557; urease subunit beta: Psest_0558; urease subunit gamma: Psest_0560.
* Urea => Urea-1-carboxylate. ATP + Urea + HCO3- <=> ADP + Orthophosphate + Urea-1-carboxylate (R00774, EC 6.3.4.6). Catalysed by urea/guanidine carboxylase: Psest_2351.
* Urea-1-carboxylate => CO2. Urea-1-carboxylate + H2O <=> 2 CO2 + 2 Ammonia (R00005, EC 3.5.1.54). Catalysed by allophanate hydrolase: Psest_2352.
* Urea => HCO3-. Urea + 2 H2O <=> HCO3- + 2 Ammonia (R13420, EC 3.5.1.5). Catalysed by urease subunit alpha: Psest_0557; urease subunit beta: Psest_0558; urease subunit gamma: Psest_0560.
* Biuret => Urea-1-carboxylate. Biuret + H2O <=> Urea-1-carboxylate + Ammonia (R05563, EC 3.5.1.84). Catalysed by biuret amidohydrolase: Psest_2361.
* ATP + Guanidine + HCO3- <=> ADP + Orthophosphate + Carboxyguanidine (R13626, EC 6.3.4.26). Catalysed by urea/guanidine carboxylase: Psest_2351.

Compounds on the reference map, across all species
CO2; Urea; Urea-1-carboxylate; Cyanamide; Atrazine; Hydroxyatrazine; N-Isopropylammelide; Cyanuric acid; Biuret; Deisopropylatrazine; Deisopropylhydroxyatrazine; N-Ethylammelide; Deethylatrazine; Deisopropyldeethylatrazine; Ammeline; Ammelide; 2-Chloro-4-hydroxy-6-amino-1,3,5-triazine; Melamine; Cyromazine; N-Cyclopropylammeline; N-Cyclopropylammelide; 1-Carboxybiuret; Urea-1,3-dicarboxylate

Name of this pathway: Atrazine degradation - Stutzerimonas stutzeri RCH2
KEGG pathway psh00791
Class: Metabolism > Xenobiotics biodegradation and metabolism
